One subsystem of Path2Models BMID000000142331, a genome-scale metabolic model of Candidatus Portiera aleyrodidarum BT-QVLC: 12 reactions and 8 genes.
The model assigns no subsystems; reactions are grouped by the KEGG pathway of their KEGG reaction, so a group may be only a fragment of its pathway. Arrows are two-way because the pipeline did not curate directions.

- H(+) + H(+) + pyruvate + Thiamine diphosphate ⇌ CO(2) + 2-Hydroxyethyl-ThPP in the intracellular. pyruvate:thiamin diphosphate acetaldehydetransferase (decarboxylating) (EC 1.2.4.1, 2.2.1.6, 4.1.1.1), encoded by C548_139 or C548_275 or C548_276 or C548_112 or C548_138. KEGG R00014.
- H(+) + [Dihydrolipoyllysine-residue acetyltransferase] S-acetyldihydrolipoyllysine + Thiamine diphosphate ⇌ 2-Hydroxyethyl-ThPP + Enzyme N6-(lipoyl)lysine in the intracellular. R03270 (EC 1.2.4.1), encoded by C548_139 or C548_112 or C548_138. KEGG R03270.
- H(+) + NADH(2-) + Enzyme N6-(lipoyl)lysine ⇌ dihydrolipoylprotein + NAD(+) in the intracellular. enzyme N6-(dihydrolipoyl)lysine:NAD+ oxidoreductase (EC 1.8.1.4), encoded by C548_112 or C548_110 or C548_111 or C548_138 or C548_139. KEGG R07618.
- dihydrolipoylprotein + acetyl-CoA(4-) ⇌ CoA + [Dihydrolipoyllysine-residue acetyltransferase] S-acetyldihydrolipoyllysine in the intracellular. acetyl-CoA:enzyme N6-(dihydrolipoyl)lysine S-acetyltransferase (EC 2.3.1.12), encoded by C548_138 or C548_112 or C548_139. KEGG R02569.
- H(+) + CO(2) + reduced ferredoxin + acetyl-CoA(4-) ⇌ CoA + oxidized ferredoxin + pyruvate in the intracellular. pyruvate:ferredoxin 2-oxidoreductase (CoA-acetylating) (EC 1.2.7.-, 1.2.7.1), encoded by C548_112 or C548_138 or C548_139. KEGG R01196.
- H(+) + beta-D-glucose 6-phosphate(2-) + ADP ⇌ beta-D-glucose + ATP in the intracellular. ATP:beta-D-glucose 6-phosphotransferase (EC 2.7.1.1, 2.7.1.2), encoded by C548_204. KEGG R01600.
- beta-D-glucose + an oligophosphate ⇌ an oligophosphate + beta-D-glucose 6-phosphate(2-) in the intracellular. Polyphosphate:D-glucose 6-phosphotransferase (EC 2.7.1.63), encoded by C548_204. KEGG R02187.
- an oligophosphate + alpha-D-glucose ⇌ an oligophosphate + alpha-D-glucose 6-phosphate(2-) in the intracellular. Polyphosphate:D-glucose 6-phosphotransferase (EC 2.7.1.63), encoded by C548_204. KEGG R02189.
- H(+) + alpha-D-glucose 6-phosphate(2-) + ADP ⇌ ATP + alpha-D-glucose in the intracellular. ATP:alpha-D-glucose 6-phosphotransferase (EC 2.7.1.1, 2.7.1.2), encoded by C548_204. KEGG R01786.
- H2O + alpha-D-glucose 6-phosphate(2-) ⇌ phosphate + alpha-D-glucose in the intracellular. alpha-D-Glucose 6-phosphate phosphohydrolase (EC 3.1.3.9), encoded by C548_204. KEGG R01788.
- H(+) + AMP + alpha-D-glucose 6-phosphate(2-) ⇌ ADP + alpha-D-glucose in the intracellular. ADP:D-glucose 6-phosphotransferase (EC 2.7.1.147), encoded by C548_204. KEGG R09085.
- H(+) + AMP + beta-D-glucose 6-phosphate(2-) ⇌ beta-D-glucose + ADP in the intracellular. ADP:D-glucose 6-phosphotransferase (EC 2.7.1.147), encoded by C548_204. KEGG R09086.

Subsystem: Glycolysis / Gluconeogenesis